Inositol phosphate metabolism in Streptococcus mutans NLML4
Subsystem of AGORA2 Streptococcus mutans NLML4, a genome-scale metabolic model of Streptococcus mutans NLML4, version 2.01. It holds 6 reactions and 6 genes.

reaction | equation | compartment | EC | gene rule | PMID
ATP:1D-Myo-Inositol-1, 3, 4, 6-Tetrakisphosphate 5-Phosphotransferase | ATP + myo-inositol 1,3,4,6-tetrakisphosphate(8-) → ADP + H+ + myo-inositol 1,3,4,5,6-pentakisphosphate(10-) | cytosol | 2.7.1.140 | SMU69_RS04765 or SMU69_RS03510 or WP_002277662.1 | -
myo-Inositol-hexakisphosphate 6-phosphohydrolase | H2O + myo-inositol hexakisphosphate(12-) ⇌ myo-inositol 1,3,4,5,6-pentakisphosphate(10-) + phosphate | cytosol | - | SMU69_RS07485 | -
Myo-Inositol 1-Phosphatase | H2O + 1D-myo-inositol 1-phosphate(2-) → myo-inositol + phosphate | cytosol | 3.1.3.25 | SMU69_RS09030 | -
Myo-Inositol 3-Phosphatase | H2O + 1D-myo-inositol 3-phosphate(2-) → myo-inositol + phosphate | cytosol | 3.1.3.25 | SMU69_RS09030 | -
Myo-Inositol 4-Phosphatase | H2O + 1D-myo-inositol 4-phosphate(2-) → myo-inositol + phosphate | cytosol | 3.1.3.25 | SMU69_RS09030 | -
ATP:1-phosphatidyl-1D-myo-inositol-4-phosphate 5-phosphotransferase | ATP + 1-phosphatidyl-1D-myo-inositol 4-phosphate(3-) ⇌ ADP + H+ + phosphatidylinositol 4,5-bisphosphate | cytosol | - | I6L88_RS05300 [WP_002264792.1] | -